Glycolysis / Gluconeogenesis in Lacrimispora saccharolytica
Subsystem of 84030.0 (lanl/friendlyNets), a genome-scale metabolic model of Lacrimispora saccharolytica. It holds 15 reactions and 24 genes.
The model file names no subsystems; reactions are grouped by the subsystem or pathway that their identifiers have in BiGG, VMH, KEGG or MetaCyc, so a group may be only a fragment of its pathway.

1. ATP:oxaloacetate carboxy-lyase (transphosphorylating;phosphoenolpyruvate-forming), EC 4.1.1.49
   Oxaloacetate + ATP → CO2 + Phosphoenolpyruvate + ADP  (cytosol)
   Genes: QRV21005.1

2. 2-phospho-D-glycerate hydro-lyase (phosphoenolpyruvate-forming), EC 4.2.1.11
   2-Phospho-D-glycerate ⇌ H2O + Phosphoenolpyruvate  (cytosol)
   Genes: QRV21979.1 or QRV20992.1

3. Salicin 6-phosphate glucohydrolase, EC 3.2.1.86
   H2O + Salicin-6P → beta-D-Glucose 6-phosphate + Saligenin  (cytosol)
   Genes: QRV19761.1 or QRV18745.1 or QRV19127.1 or QRV18716.1 or QRV22157.1 or QRV21131.1 or QRV21867.1

4. beta-D-Glucose 6-phosphate ketol-isomerase, EC 5.3.1.9
   beta-D-Glucose 6-phosphate ⇌ D-fructose-6-phosphate  (cytosol)
   Genes: QRV20292.1 or QRV19083.1

5. D-Glyceraldehyde-3-phosphate:NAD+ oxidoreductase(phosphorylating), EC 1.2.1.12, 1.2.1.59
   NAD + Phosphate + Glyceraldehyde3-phosphate ⇌ 1,3-Bisphospho-D-glycerate + NADH + H+  (cytosol)
   Genes: QRV18399.1

6. ATP:3-phospho-D-glycerate 1-phosphotransferase, EC 2.7.2.3
   ATP + 3-Phosphoglycerate ⇌ ADP + 1,3-Bisphospho-D-glycerate  (cytosol)
   Genes: QRV18398.1

7. (S)-Lactate:NAD+ oxidoreductase, EC 1.1.1.27
   NAD + L-Lactate ⇌ NADH + Pyruvate + H+  (cytosol)
   Genes: QRV21781.1

8. ATP:pyruvate 2-O-phosphotransferase, EC 2.7.1.40
   ATP + Pyruvate → ADP + Phosphoenolpyruvate + H+  (cytosol)
   Genes: QRV22136.1

9. pyruvate:thiamin diphosphate acetaldehydetransferase (decarboxylating), EC 1.2.4.1, 2.2.1.6, 4.1.1.1
   Pyruvate + TPP + H+ → 2-Hydroxyethyl-ThPP + CO2  (cytosol)
   Genes: QRV20997.1 and QRV19717.1

10. D-glyceraldehyde-3-phosphate aldose-ketose-isomerase, EC 5.3.1.1
   Glyceraldehyde3-phosphate ⇌ Glycerone-phosphate  (cytosol)
   Genes: QRV18397.1

11. Arbutin 6-phosphate glucohydrolase, EC 3.2.1.86
   H2O + Arbutin-6P → Quinol + beta-D-Glucose 6-phosphate  (cytosol)
   Genes: QRV19761.1 or QRV18745.1 or QRV19127.1 or QRV18716.1 or QRV22157.1 or QRV21131.1 or QRV21867.1

12. 2-Phospho-D-glycerate 2,3-phosphomutase, EC 5.4.2.1, 5.4.2.11, 5.4.2.12
   2-Phospho-D-glycerate ⇌ 3-Phosphoglycerate  (cytosol)
   Genes: QRV18396.1

13. Ethanol:NAD+ oxidoreductase, EC 1.1.1.1, 1.1.1.71
   Ethanol + NAD ⇌ NADH + H+ + Acetaldehyde  (cytosol)
   Genes: QRV19150.1 or QRV21321.1

14. Acetaldehyde:NADP+ oxidoreductase, EC 1.2.1.3, 1.2.1.4, 1.2.1.5
   H2O + NADP + Acetaldehyde ⇌ NADPH + Acetate + 2 H+  (cytosol)
   Genes: QRV21409.1

15. D-glucose 1-epimerase, EC 5.1.3.3
   D-Glucose ⇌ beta-D-Glucose  (cytosol)
   Genes: QRV21285.1